Metabolic pathways - Sphingobacterium spiritivorum (part 5 of 6)
KEGG pathway sspi01100
Organism: Sphingobacterium spiritivorum (Prokaryotes > Bacteria > Bacteroidota > Sphingobacterium)
Derived from the reference map by orthology, which does not show that the pathway is active here.

[Further reactions]
  Pyruvate <=> (S)-Lactate. (S)-Lactate + 2 Ferricytochrome c <=> Pyruvate + 2 Ferrocytochrome c + 2 H+ (R00196, EC 1.1.2.3). Catalysed by L-lactate dehydrogenase (cytochrome): I6J01_05805.
  Acetate <=> Acetyl adenylate. ATP + Acetate <=> Diphosphate + Acetyl adenylate (R00316, EC 6.2.1.1). Catalysed by acetyl-CoA synthetase: acs.
  Acetyl adenylate <=> Acetyl-CoA. Acetyl adenylate + CoA <=> AMP + Acetyl-CoA (R00236, EC 6.2.1.1). Catalysed by acetyl-CoA synthetase: acs.
  Acetaldehyde <=> Acetate. Acetaldehyde + NAD+ + H2O <=> Acetate + NADH + H+ (R00710, EC 1.2.1.3). Catalysed by aldehyde dehydrogenase (NAD+): I6J01_08790.
  Acetaldehyde <=> Acetate. Acetaldehyde + NADP+ + H2O <=> Acetate + NADPH + H+ (R00711, EC 1.2.1.-). Catalysed by aldehyde dehydrogenase: I6J01_04950.
  alpha-D-Ribose 1,2-cyclic phosphate 5-phosphate <=> D-Ribose 1,5-bisphosphate. alpha-D-Ribose 1,2-cyclic phosphate 5-phosphate + H2O <=> D-Ribose 1,5-bisphosphate (R10205, EC 3.1.4.55). Catalysed by phosphoribosyl 1,2-cyclic phosphate phosphodiesterase: I6J01_16035.
  (R)-Lactate <=> Methylglyoxal. (R)-Lactate <=> Methylglyoxal + H2O (R09796, EC 4.2.1.130). Catalysed by D-lactate dehydratase / protein deglycase: hchA (I6J01_00745).
  Acetyl phosphate <=> Acetate. Acetyl phosphate + H2O <=> Acetate + Orthophosphate (R00317, EC 3.6.1.7). Catalysed by acylphosphatase: I6J01_10235.
  Pyruvate <=> Acetyl-CoA. Pyruvate + CoA + NAD+ <=> Acetyl-CoA + CO2 + NADH + H+ (R00209, EC 1.2.1.104). Catalysed by pyruvate dehydrogenase E1 component subunit alpha: pdhA (I6J01_10390); pyruvate dehydrogenase E1 component subunit beta: I6J01_08025; dihydrolipoyl dehydrogenase: lpdA; pyruvate dehydrogenase E2 component (dihydrolipoyllysine-residue acetyltransferase): I6J01_10395.
  Pyruvate <=> L-Cysteine. L-Cysteine + H2O <=> Hydrogen sulfide + Pyruvate + Ammonia (R00782, EC 4.4.1.1). Catalysed by cystathionine gamma-lyase: I6J01_15120.
  L-Cystine <=> Thiocysteine. L-Cystine + H2O <=> Pyruvate + Ammonia + Thiocysteine (R02408, EC 4.4.1.1). Catalysed by cystathionine gamma-lyase: I6J01_15120.
  L-Cysteate <=> 3-Sulfopyruvate. L-Cysteate + 2-Oxoglutarate <=> 3-Sulfopyruvate + L-Glutamate (R02433, EC 2.6.1.1). Catalysed by aspartate aminotransferase: I6J01_15760, I6J01_16095.
  D-Alanine <=> D-Alanyl-D-alanine. ATP + 2 D-Alanine <=> ADP + Orthophosphate + D-Alanyl-D-alanine (R01150, EC 6.3.2.4). Catalysed by D-alanine-D-alanine ligase: I6J01_12385.
  Pyruvate <=> Mercaptopyruvate. Mercaptopyruvate + Thioredoxin <=> Hydrogen sulfide + Pyruvate + Thioredoxin disulfide (R03105, EC 2.8.1.2). Catalysed by thiosulfate/3-mercaptopyruvate sulfurtransferase: I6J01_00710.
  Pyruvate <=> Acetate. Pyruvate + Ubiquinone + H2O <=> Acetate + Ubiquinol + CO2 (R03145, EC 1.2.5.1). Catalysed by pyruvate dehydrogenase (quinone): I6J01_01680.
  3-Sulfinylpyruvate <=> 3-Sulfino-L-alanine. 3-Sulfino-L-alanine + 2-Oxoglutarate <=> 3-Sulfinylpyruvate + L-Glutamate (R02619, EC 2.6.1.1). Catalysed by aspartate aminotransferase: I6J01_15760, I6J01_16095.
  L-Cysteine + [Enzyme]-cysteine <=> [Enzyme]-S-sulfanylcysteine. [Enzyme]-cysteine + L-Cysteine <=> [Enzyme]-S-sulfanylcysteine + L-Alanine (R07460, EC 2.8.1.7). Catalysed by cysteine desulfurase: I6J01_12465, I6J01_17920.
  Mercaptopyruvate <=> L-Cysteine. L-Cysteine + 2-Oxoglutarate <=> Mercaptopyruvate + Glutamate (R00896, EC 2.6.1.1). Catalysed by aspartate aminotransferase: I6J01_15760, I6J01_16095.
  Phosphoenolpyruvate <=> Pyruvate. Nucleoside triphosphate + Pyruvate <=> NDP + Phosphoenolpyruvate (R02320, EC 2.7.1.40). Catalysed by pyruvate kinase: pyk.
  Oxaloacetate <=> L-Aspartate. L-Aspartate + H2O + Oxygen <=> Oxaloacetate + Ammonia + Hydrogen peroxide (R00357, EC 1.4.3.16). Catalysed by L-aspartate oxidase: nadB.
  Glyoxylate <=> Glycolate. Glycolate + NAD+ <=> Glyoxylate + NADH + H+ (R00717, EC 1.1.1.26). Catalysed by glyoxylate reductase: I6J01_20405.
  2-Oxoglutarate <=> Succinyl-CoA. 2-Oxoglutarate + CoA + NAD+ <=> Succinyl-CoA + CO2 + NADH + H+ (R08549, EC 1.2.1.105). Catalysed by 2-oxoglutarate dehydrogenase E1 component: I6J01_13220; dihydrolipoyl dehydrogenase: lpdA; 2-oxoglutarate dehydrogenase E2 component (dihydrolipoamide succinyltransferase): I6J01_12050, odhB.
  D-Glutamate <=> D-Glutamine. D-Glutamine + H2O <=> D-Glutamate + Ammonia (R01579, EC 3.5.1.2). Catalysed by glutaminase: glsA.
  2-Methylprop-2-enoyl-CoA <=> (S)-3-Hydroxyisobutyryl-CoA. 2-Methylprop-2-enoyl-CoA + H2O <=> (S)-3-Hydroxyisobutyryl-CoA (R04224, EC 4.2.1.17). Catalysed by 3-hydroxyacyl-CoA dehydrogenase / enoyl-CoA hydratase / 3-hydroxybutyryl-CoA epimerase: I6J01_17525.
  (S)-Methylmalonate semialdehyde <=> Methylmalonate. (S)-Methylmalonate semialdehyde + NAD+ + H2O <=> Methylmalonate + NADH + H+ (R03869, EC 1.2.1.3). Catalysed by aldehyde dehydrogenase (NAD+): I6J01_08790.
  Phenylpyruvate <=> 2-Hydroxyphenylacetate. Phenylpyruvate + Oxygen <=> 2-Hydroxyphenylacetate + CO2 (R01372, EC 1.13.11.27). Catalysed by 4-hydroxyphenylpyruvate dioxygenase: hppD.
  L-Phenylalanine <=> L-Tyrosine. Tetrahydrobiopterin + L-Phenylalanine + Oxygen <=> Dihydrobiopterin + L-Tyrosine + H2O (R01795, EC 1.14.16.1). Catalysed by phenylalanine-4-hydroxylase: I6J01_10905.
  Mandelonitrile <=> Prunasin. Prunasin + H2O <=> Mandelonitrile + D-Glucose (R02558, EC 3.2.1.21). Catalysed by beta-glucosidase: bglX (I6J01_01425), I6J01_11330, I6J01_19650; beta-glucosidase: I6J01_16535.
  Prunasin <=> Amygdalin. Prunasin + D-Glucose <=> Amygdalin + H2O (R02985, EC 3.2.1.21). Catalysed by beta-glucosidase: bglX, I6J01_11330, I6J01_19650; beta-glucosidase: I6J01_16535.
  Isoquercitrin <=> Rutin. Rutin + H2O <=> Isoquercitrin + beta-L-Rhamnose (R13063, EC 3.2.1.40). Catalysed by alpha-L-rhamnosidase: I6J01_00750.
  Quercetin <=> Isoquercitrin. Isoquercitrin + H2O <=> Quercetin + beta-D-Glucose (R13065, EC 3.2.1.21). Catalysed by beta-glucosidase: bglX, I6J01_11330, I6J01_19650; beta-glucosidase: I6J01_16535.
  Itaconate <=> Itaconyl-CoA. ATP + Itaconate + CoA <=> ADP + Orthophosphate + Itaconyl-CoA (R02404, EC 6.2.1.5). Catalysed by succinyl-CoA synthetase alpha subunit: sucD; succinyl-CoA synthetase beta subunit: sucC.
  Glycerone phosphate <=> Methylglyoxal. Glycerone phosphate <=> Methylglyoxal + Orthophosphate (R01016, EC 4.2.3.3). Catalysed by methylglyoxal synthase: I6J01_00185.
  GTP <=> Guanosine 3'-diphosphate 5'-triphosphate. ATP + GTP <=> AMP + Guanosine 3'-diphosphate 5'-triphosphate (R00429, EC 2.7.6.5). Catalysed by GTP diphosphokinase / guanosine-3',5'-bis(diphosphate) 3'-diphosphatase: I6J01_19455.
  Guanosine 3'-diphosphate 5'-triphosphate <=> Guanosine 3',5'-bis(diphosphate). Guanosine 3'-diphosphate 5'-triphosphate + H2O <=> Guanosine 3',5'-bis(diphosphate) + Orthophosphate (R03409, EC 3.6.1.11, 3.6.1.40). Catalysed by exopolyphosphatase / guanosine-5'-triphosphate,3'-diphosphate pyrophosphatase: I6J01_13075.
  Guanosine 3',5'-bis(diphosphate) <=> GDP. Guanosine 3',5'-bis(diphosphate) + H2O <=> GDP + Diphosphate (R00336, EC 3.1.7.2). Catalysed by GTP diphosphokinase / guanosine-3',5'-bis(diphosphate) 3'-diphosphatase: I6J01_19455.
  GDP <=> GTP. GTP + Pyruvate <=> GDP + Phosphoenolpyruvate (R00430, EC 2.7.1.40). Catalysed by pyruvate kinase: pyk.
  Guanine <=> GMP. GMP + Diphosphate <=> Guanine + 5-Phospho-alpha-D-ribose 1-diphosphate (R01229, EC 2.4.2.22, 2.4.2.8). Catalysed by hypoxanthine phosphoribosyltransferase: I6J01_06695; xanthine phosphoribosyltransferase: xpt (I6J01_14245).
  Xanthine <=> Xanthosine 5'-phosphate. Xanthosine 5'-phosphate + Diphosphate <=> Xanthine + 5-Phospho-alpha-D-ribose 1-diphosphate (R02142, EC 2.4.2.22, 2.4.2.8). Catalysed by hypoxanthine phosphoribosyltransferase: I6J01_06695; xanthine phosphoribosyltransferase: xpt.
  Xanthosine 5'-phosphate <=> Xanthosine. Xanthosine 5'-phosphate + H2O <=> Xanthosine + Orthophosphate (R02719, EC 3.1.3.5). Catalysed by 5'-nucleotidase: I6J01_15915, I6J01_19895; 5'/3'-nucleotidase: surE.
  Xanthosine <=> Xanthine. Xanthosine + Orthophosphate <=> Xanthine + alpha-D-Ribose 1-phosphate (R02297, EC 2.4.2.1). Catalysed by purine-nucleoside phosphorylase: I6J01_07005.
  dGTP <=> dGMP. dGTP + H2O <=> dGMP + Diphosphate (R01855, EC 3.6.1.-). Catalysed by XTP/dITP diphosphohydrolase: I6J01_11710.
  dGTP <=> Deoxyguanosine. dGTP + H2O <=> Deoxyguanosine + Triphosphate (R01856, EC 3.1.5.1). Catalysed by dGTPase: dgt (I6J01_07755), I6J01_10935.
  Deoxyguanosine <=> dGMP. dGMP + H2O <=> Deoxyguanosine + Orthophosphate (R01968, EC 3.1.3.5). Catalysed by 5'-nucleotidase: I6J01_15915, I6J01_19895; 5'/3'-nucleotidase: surE.
  Deoxyguanosine <=> Guanine. Deoxyguanosine + Orthophosphate <=> Guanine + 2-Deoxy-D-ribose 1-phosphate (R01969, EC 2.4.2.1). Catalysed by purine-nucleoside phosphorylase: I6J01_07005.
  Dihydrofolate <=> Folate. Dihydrofolate + NAD+ <=> Folate + NADH + H+ (R02235, EC 1.5.1.3). Catalysed by dihydrofolate reductase: I6J01_12400.
  Folate <=> Tetrahydrofolate. Tetrahydrofolate + 2 NAD+ <=> Folate + 2 NADH + 2 H+ (R00937, EC 1.5.1.3). Catalysed by dihydrofolate reductase: I6J01_12400.
  Tetrahydrofolate <=> 10-Formyltetrahydrofolate. 10-Formyltetrahydrofolate + H2O <=> Formate + Tetrahydrofolate (R00944, EC 3.5.1.10). Catalysed by formyltetrahydrofolate deformylase: purU (I6J01_04275).
  Folinic acid <=> 5,10-Methenyltetrahydrofolate. ATP + Folinic acid + H+ <=> ADP + Orthophosphate + 5,10-Methenyltetrahydrofolate (R02301, EC 6.3.3.2). Catalysed by 5-formyltetrahydrofolate cyclo-ligase: I6J01_10080.
  Tetrahydrofolate <=> 10-Formyltetrahydrofolate. L-Methionyl-tRNA + 10-Formyltetrahydrofolate <=> Tetrahydrofolate + N-Formylmethionyl-tRNA (R03940, EC 2.1.2.9). Catalysed by methionyl-tRNA formyltransferase: I6J01_15895, I6J01_19095.
  Tetrahydrofolate <=> 5,10-Methenyltetrahydrofolate. 5'-Phosphoribosylglycinamide + 5,10-Methenyltetrahydrofolate + H2O <=> 5'-Phosphoribosyl-N-formylglycinamide + Tetrahydrofolate (R04326, EC 2.1.2.2). Catalysed by phosphoribosylglycinamide formyltransferase 1: purN.
  Folate <=> Tetrahydrofolate. Tetrahydrofolate + 2 NADP+ <=> Folate + 2 NADPH + 2 H+ (R00940, EC 1.5.1.3). Catalysed by dihydrofolate reductase: I6J01_12400.
  Dihydrofolate <=> Folate. Dihydrofolate + NADP+ <=> Folate + NADPH + H+ (R02236, EC 1.5.1.3). Catalysed by dihydrofolate reductase: I6J01_12400.
  L-Methionine <=> Methanethiol. O-Acetyl-L-homoserine + Methanethiol <=> L-Methionine + Acetate (R00651, EC 2.5.1.49). Catalysed by O-acetylhomoserine (thiol)-lyase: I6J01_13875.
  Thiosulfate <=> Sulfite. Thiosulfate + Cyanide ion <=> Sulfite + Thiocyanate (R01931, EC 2.8.1.1). Catalysed by thiosulfate/3-mercaptopyruvate sulfurtransferase: I6J01_00710.
  AMP <=> Adenine. AMP + H2O <=> Adenine + D-Ribose 5-phosphate (R00182, EC 3.2.2.4). Catalysed by AMP nucleosidase: I6J01_01560.
  Adenosine <=> Adenine. Adenosine + Orthophosphate <=> Adenine + alpha-D-Ribose 1-phosphate (R01561, EC 2.4.2.1). Catalysed by purine-nucleoside phosphorylase: I6J01_07005.
  AMP <=> Adenine. AMP + Diphosphate <=> Adenine + 5-Phospho-alpha-D-ribose 1-diphosphate (R00190, EC 2.4.2.7). Catalysed by adenine phosphoribosyltransferase: I6J01_20460.
  dATP <=> dADP. dATP + Pyruvate <=> dADP + Phosphoenolpyruvate (R01138, EC 2.7.1.40). Catalysed by pyruvate kinase: pyk.
  dADP <=> dAMP. ATP + dAMP <=> ADP + dADP (R01547, EC 2.7.4.3). Catalysed by adenylate kinase: I6J01_14905.
  dAMP <=> Deoxyadenosine. dAMP + H2O <=> Deoxyadenosine + Orthophosphate (R02088, EC 3.1.3.5). Catalysed by 5'-nucleotidase: I6J01_15915, I6J01_19895; 5'/3'-nucleotidase: surE.
  Deoxyadenosine <=> Adenine. Deoxyadenosine + Orthophosphate <=> Adenine + 2-Deoxy-D-ribose 1-phosphate (R02557, EC 2.4.2.1). Catalysed by purine-nucleoside phosphorylase: I6J01_07005.
  dAMP <=> Deoxyadenosine. ATP + Deoxyadenosine <=> ADP + dAMP (R02089, EC 2.7.1.76). Catalysed by deoxyadenosine/deoxycytidine kinase: I6J01_00320.
  Methanesulfonic acid <=> Sulfite. Methanesulfonic acid + Reduced FMN + Oxygen <=> FMN + Sulfite + H2O + Formaldehyde (R10206, EC 1.14.14.34, 1.14.14.5). Catalysed by FMN reductase: I6J01_14195.
  L-Methionine <=> L-Methionine S-oxide. L-Methionine + Thioredoxin disulfide + H2O <=> L-Methionine S-oxide + Thioredoxin (R02025, EC 1.8.4.14). Catalysed by L-methionine (R)-S-oxide reductase: I6J01_11180.
  1-(5'-Phosphoribosyl)-5-amino-4-imidazolecarboxamide <=> 5-Amino-4-imidazolecarboxyamide. 1-(5'-Phosphoribosyl)-5-amino-4-imidazolecarboxamide + Diphosphate <=> 5-Amino-4-imidazolecarboxyamide + 5-Phospho-alpha-D-ribose 1-diphosphate (R04378, EC 2.4.2.7). Catalysed by adenine phosphoribosyltransferase: I6J01_20460.
  Hypoxanthine <=> Deoxyinosine. Deoxyinosine + Orthophosphate <=> Hypoxanthine + 2-Deoxy-D-ribose 1-phosphate (R02748, EC 2.4.2.1). Catalysed by purine-nucleoside phosphorylase: I6J01_07005.
  IMP <=> Hypoxanthine. IMP + Diphosphate <=> Hypoxanthine + 5-Phospho-alpha-D-ribose 1-diphosphate (R01132, EC 2.4.2.8). Catalysed by hypoxanthine phosphoribosyltransferase: I6J01_06695.
  Dimethylallyl diphosphate <=> tRNA containing 6-isopentenyladenosine. Dimethylallyl diphosphate + tRNA adenine <=> Diphosphate + tRNA containing 6-isopentenyladenosine (R01122, EC 2.5.1.75). Catalysed by tRNA dimethylallyltransferase: miaA (I6J01_05370), miaA (I6J01_07690).
  3-Methyl-2-oxobutanoic acid <=> L-Valine. L-Valine + H2O + NAD+ <=> 3-Methyl-2-oxobutanoic acid + Ammonia + NADH + H+ (R01434, EC 1.4.1.9). Catalysed by leucine dehydrogenase: I6J01_14390.
  (S)-3-Methyl-2-oxopentanoic acid <=> L-Isoleucine. L-Isoleucine + NAD+ + H2O <=> (S)-3-Methyl-2-oxopentanoic acid + Ammonia + NADH + H+ (R02196, EC 1.4.1.9). Catalysed by leucine dehydrogenase: I6J01_14390.
  alpha-D-Glucose <=> D-Fructose (R00878, EC 5.3.1.5). Catalysed by xylose isomerase: xylA (I6J01_11265).
  D-Fructose <=> D-Fructose 6-phosphate. ATP + D-Fructose <=> ADP + D-Fructose 6-phosphate (R00760, EC 2.7.1.4). Catalysed by fructokinase: I6J01_21120.
  D-Fructose 1-phosphate <=> Glycerone phosphate. D-Fructose 1-phosphate <=> Glycerone phosphate + D-Glyceraldehyde (R02568, EC 4.1.2.13). Catalysed by fructose-bisphosphate aldolase, class II: fbaA; fructose-bisphosphate aldolase, class I: I6J01_18910.
  alpha-D-Glucose <=> beta-D-Glucose (R01602, EC 5.1.3.3). Catalysed by aldose 1-epimerase: I6J01_08525, I6J01_10900.
  CTP <=> CMP. CTP + H2O <=> CMP + Diphosphate (R00515, EC 3.6.1.-). Catalysed by nucleoside triphosphate pyrophosphatase: maf (I6J01_11935).
  CMP <=> Cytidine. CMP + H2O <=> Cytidine + Orthophosphate (R00511, EC 3.1.3.5). Catalysed by 5'-nucleotidase: I6J01_15915, I6J01_19895; 5'/3'-nucleotidase: surE.
  Cytidine <=> Uridine. Cytidine + H2O <=> Uridine + Ammonia (R01878, EC 3.5.4.5). Catalysed by cytidine deaminase: I6J01_14000.
  CMP <=> Cytidine. ATP + Cytidine <=> ADP + CMP (R00513, EC 2.7.1.48). Catalysed by uridine kinase: I6J01_15080.
  CMP <=> Cytidine. UTP + Cytidine <=> UDP + CMP (R00516). Catalysed by uridine kinase: I6J01_15080.
  CMP <=> Cytidine. GTP + Cytidine <=> GDP + CMP (R00517, EC 2.7.1.48). Catalysed by uridine kinase: I6J01_15080.
  CMP <=> Cytidine. dATP + Cytidine <=> dADP + CMP (R01548). Catalysed by uridine kinase: I6J01_15080.
  CMP <=> Cytidine. dGTP + Cytidine <=> dGDP + CMP (R02091). Catalysed by uridine kinase: I6J01_15080.
  CMP <=> Cytidine. dCTP + Cytidine <=> dCDP + CMP (R02371). Catalysed by uridine kinase: I6J01_15080.
  CMP <=> Cytidine. dUTP + Cytidine <=> dUDP + CMP (R02372). Catalysed by uridine kinase: I6J01_15080.
  CDP <=> CMP. ATP + CMP <=> ADP + CDP (R00512, EC 2.7.4.25). Catalysed by CMP/dCMP kinase: I6J01_15750.
  dCTP <=> dUTP. dCTP + H2O <=> dUTP + Ammonia (R02325, EC 3.5.4.13). Catalysed by dCTP deaminase: I6J01_07295.
  L-Serine <=> Dehydroalanine. L-Serine <=> Dehydroalanine + H2O (R00590, EC 4.3.1.17). Catalysed by L-serine dehydratase: I6J01_07175.
  L-Serine <=> L-Cysteine. L-Serine + Hydrogen sulfide <=> L-Cysteine + H2O (R00891, EC 4.2.1.22). Catalysed by cystathionine beta-synthase: I6J01_01565.
  L-Serine <=> 5,10-Methylenetetrahydromethanopterin. L-Serine + 5,6,7,8-Tetrahydromethanopterin <=> 5,10-Methylenetetrahydromethanopterin + Glycine + H2O (R09099, EC 2.1.2.1). Catalysed by glycine hydroxymethyltransferase: I6J01_04710.
  N-Acetyl-D-glucosamine <=> N-Acetyl-D-mannosamine (R01207, EC 5.1.3.8). Catalysed by N-acylglucosamine 2-epimerase: I6J01_02360.
  Chitobiose <=> N-Acetyl-D-glucosamine. Chitobiose + H2O <=> 2 N-Acetyl-D-glucosamine (R00022, EC 3.2.1.52). Catalysed by hexosaminidase: I6J01_01005, I6J01_06080, I6J01_09975, I6J01_12645, I6J01_14025, I6J01_14340, I6J01_16415, I6J01_17080.
  Uroporphyrinogen I <=> Coproporphyrinogen I. Uroporphyrinogen I <=> Coproporphyrinogen I + 4 CO2 (R04972, EC 4.1.1.37). Catalysed by uroporphyrinogen decarboxylase: hemE.
  Heme <=> Heme O. Heme + H2O + trans,trans-Farnesyl diphosphate <=> Heme O + Diphosphate (R07411, EC 2.5.1.141). Catalysed by heme o synthase: cyoE (I6J01_11475).
  Heme O <=> Heme A. Heme O + H2O + 2 Acceptor <=> Heme A + 2 Reduced acceptor (R07412, EC 1.17.99.9). Catalysed by heme a synthase: I6J01_11470.
  Hydroxyproline <=> L-1-Pyrroline-3-hydroxy-5-carboxylate. Hydroxyproline + NAD+ <=> L-1-Pyrroline-3-hydroxy-5-carboxylate + NADH + H+ (R03291, EC 1.5.1.2). Catalysed by pyrroline-5-carboxylate reductase: proC.
  Hydroxyproline <=> L-1-Pyrroline-3-hydroxy-5-carboxylate. Hydroxyproline + NADP+ <=> L-1-Pyrroline-3-hydroxy-5-carboxylate + NADPH + H+ (R03293, EC 1.5.1.2). Catalysed by pyrroline-5-carboxylate reductase: proC.
  alpha-D-Ribose 1-phosphate <=> D-Ribose 5-phosphate (R01057, EC 5.4.2.2). Catalysed by phosphoglucomutase: I6J01_08410.
  UMP <=> UTP. UTP + H2O <=> UMP + Diphosphate (R00662, EC 3.6.1.-). Catalysed by nucleoside triphosphate pyrophosphatase: maf.
  UMP <=> Uridine. UMP + H2O <=> Uridine + Orthophosphate (R00963, EC 3.1.3.5). Catalysed by 5'-nucleotidase: I6J01_15915, I6J01_19895; 5'/3'-nucleotidase: surE.
  UMP <=> Uracil. UMP + Diphosphate <=> Uracil + 5-Phospho-alpha-D-ribose 1-diphosphate (R00966, EC 2.4.2.9). Catalysed by uracil phosphoribosyltransferase: upp (I6J01_06000); pyrimidine operon attenuation protein / uracil phosphoribosyltransferase: I6J01_03345, pyrR (I6J01_05055).
  UMP <=> Uridine. UTP + Uridine <=> UDP + UMP (R00967). Catalysed by uridine kinase: I6J01_15080.
  UMP <=> Uridine. GTP + Uridine <=> GDP + UMP (R00968, EC 2.7.1.48). Catalysed by uridine kinase: I6J01_15080.
  UMP <=> Uridine. ITP + Uridine <=> IDP + UMP (R00970). Catalysed by uridine kinase: I6J01_15080.
  UMP <=> Uridine. dGTP + Uridine <=> dGDP + UMP (R01880). Catalysed by uridine kinase: I6J01_15080.
  UMP <=> Uridine. dTTP + Uridine <=> dTDP + UMP (R02097). Catalysed by uridine kinase: I6J01_15080.
  UMP <=> Uridine. dCTP + Uridine <=> dCDP + UMP (R02327). Catalysed by uridine kinase: I6J01_15080.
  UMP <=> Uridine. dUTP + Uridine <=> dUDP + UMP (R02332). Catalysed by uridine kinase: I6J01_15080.
  Thiamin diphosphate <=> Thiamin monophosphate. Thiamin diphosphate + H2O <=> Thiamin monophosphate + Orthophosphate (R00615, EC 3.6.1.-). Catalysed by ribosome biogenesis GTPase / thiamine phosphate phosphatase: rsgA.
  Thiamin diphosphate <=> Thiamin triphosphate. Thiamin diphosphate + ADP <=> Thiamin triphosphate + AMP (R11319, EC 2.7.4.3). Catalysed by adenylate kinase: I6J01_14905.
  1-Phosphatidyl-D-myo-inositol <=> Inositol 1-phosphate. 1-Phosphatidyl-D-myo-inositol + H2O <=> Inositol 1-phosphate + 1,2-Diacyl-sn-glycerol (R03332, EC 3.1.4.3, 4.6.1.13). Catalysed by phospholipase C: I6J01_08065, I6J01_14795; 1-phosphatidylinositol phosphodiesterase: I6J01_02440, I6J01_19965.
  2-Polyprenyl-6-methoxy-1,4-benzoquinone <=> 2-Polyprenyl-3-methyl-6-methoxy-1,4-benzoquinone. 2-Polyprenyl-6-methoxy-1,4-benzoquinone + S-Adenosyl-L-methionine <=> 2-Polyprenyl-3-methyl-6-methoxy-1,4-benzoquinone + S-Adenosyl-L-homocysteine (R08774). Catalysed by demethylmenaquinone methyltransferase / 2-methoxy-6-polyprenyl-1,4-benzoquinol methylase: ubiE.
  Links Ubiquinol and Ubiquinone. 2 Ubiquinol + Oxygen + 4 H+ <=> 2 Ubiquinone + 2 H2O + 4 H+ (R11325, EC 7.1.1.7). Catalysed by cytochrome bd ubiquinol oxidase subunit I: I6J01_19930; cytochrome bd ubiquinol oxidase subunit II: I6J01_19925.
  meso-2,6-Diaminoheptanedioate <=> UDP-N-acetylmuramoyl-L-alanyl-gamma-D-glutamyl-meso-2,6-diaminopimelate. ATP + UDP-N-acetylmuramoyl-L-alanyl-D-glutamate + meso-2,6-Diaminoheptanedioate <=> ADP + Orthophosphate + UDP-N-acetylmuramoyl-L-alanyl-gamma-D-glutamyl-meso-2,6-diaminopimelate (R02788, EC 6.3.2.13). Catalysed by UDP-N-acetylmuramoyl-L-alanyl-D-glutamate--2,6-diaminopimelate ligase: I6J01_12230.
  UDP-N-acetylmuramoyl-L-alanyl-gamma-D-glutamyl-meso-2,6-diaminopimelate <=> UDP-N-acetylmuramoyl-L-alanyl-D-glutamyl-6-carboxy-L-lysyl-D-alanyl-D-alanine. ATP + UDP-N-acetylmuramoyl-L-alanyl-gamma-D-glutamyl-meso-2,6-diaminopimelate + D-Alanyl-D-alanine <=> ADP + Orthophosphate + UDP-N-acetylmuramoyl-L-alanyl-D-glutamyl-6-carboxy-L-lysyl-D-alanyl-D-alanine (R04617, EC 6.3.2.10). Catalysed by Alr-MurF fusion protein: I6J01_15340; UDP-N-acetylmuramoyl-tripeptide--D-alanyl-D-alanine ligase: I6J01_08615.
  UDP-N-acetylmuramoyl-L-alanyl-D-glutamyl-6-carboxy-L-lysyl-D-alanyl-D-alanine <=> Undecaprenyl-diphospho-N-acetylmuramoyl-L-alanyl-D-glutamyl-meso-2,6-diaminopimeloyl-D-alanyl-D-alanine. UDP-N-acetylmuramoyl-L-alanyl-D-glutamyl-6-carboxy-L-lysyl-D-alanyl-D-alanine + di-trans,poly-cis-Undecaprenyl phosphate <=> UMP + Undecaprenyl-diphospho-N-acetylmuramoyl-L-alanyl-D-glutamyl-meso-2,6-diaminopimeloyl-D-alanyl-D-alanine (R05630, EC 2.7.8.13). Catalysed by phospho-N-acetylmuramoyl-pentapeptide-transferase: I6J01_12235.
  Undecaprenyl-diphospho-N-acetylmuramoyl-L-alanyl-D-glutamyl-meso-2,6-diaminopimeloyl-D-alanyl-D-alanine <=> Undecaprenyl-diphospho-N-acetylmuramoyl-(N-acetylglucosamine)-L-alanyl-D-glutamyl-meso-2,6-diaminopimeloyl-D-alanyl-D-alanine. Undecaprenyl-diphospho-N-acetylmuramoyl-L-alanyl-D-glutamyl-meso-2,6-diaminopimeloyl-D-alanyl-D-alanine + UDP-N-acetyl-alpha-D-glucosamine <=> Undecaprenyl-diphospho-N-acetylmuramoyl-(N-acetylglucosamine)-L-alanyl-D-glutamyl-meso-2,6-diaminopimeloyl-D-alanyl-D-alanine + UDP (R05032, EC 2.4.1.227). Catalysed by UDP-N-acetylglucosamine--N-acetylmuramyl-(pentapeptide) pyrophosphoryl-undecaprenol N-acetylglucosamine transferase: murG (I6J01_12250).
  Sucrose <=> D-Glucose + D-Fructose. Sucrose + H2O <=> D-Fructose + D-Glucose (R00801, EC 3.2.1.20). Catalysed by alpha-glucosidase: I6J01_16070.
  UDP-glucose <=> alpha,alpha'-Trehalose 6-phosphate. UDP-glucose + alpha-D-Glucose 6-phosphate <=> UDP + alpha,alpha'-Trehalose 6-phosphate (R02737, EC 2.4.1.15). Catalysed by trehalose 6-phosphate synthase/phosphatase: I6J01_00485.
  alpha,alpha'-Trehalose 6-phosphate <=> alpha,alpha-Trehalose. alpha,alpha'-Trehalose 6-phosphate + H2O <=> alpha,alpha-Trehalose + Orthophosphate (R02778, EC 3.1.3.12). Catalysed by trehalose 6-phosphate synthase/phosphatase: I6J01_00485.
  Cellobiose <=> D-Glucose. Cellobiose + H2O <=> 2 D-Glucose (R00306, EC 3.2.1.21). Catalysed by beta-glucosidase: bglX, I6J01_11330, I6J01_19650; beta-glucosidase: I6J01_16535.
  Cellulose <=> Cellodextrin. Cellulose + H2O <=> Cellulose + Cellodextrin (R11307, EC 3.2.1.4). Catalysed by endoglucanase: I6J01_07020.
  Cellodextrin <=> Cellobiose. Cellodextrin + (n-2) H2O <=> (n-2) D-Glucose + Cellobiose (R02887, EC 3.2.1.21). Catalysed by beta-glucosidase: bglX, I6J01_11330, I6J01_19650; beta-glucosidase: I6J01_16535.
  Cellodextrin <=> Cellobiose (R11308, EC 3.2.1.4). Catalysed by endoglucanase: I6J01_07020.
  beta-D-Glucoside <=> D-Glucose. beta-D-Glucoside + H2O <=> D-Glucose + ROH (R03527, EC 3.2.1.21). Catalysed by beta-glucosidase: bglX, I6J01_11330, I6J01_19650; beta-glucosidase: I6J01_16535.
  D-Glucuronolactone <=> D-Glucarate. D-Glucuronolactone + NAD+ + 2 H2O <=> D-Glucarate + NADH + H+ (R02957, EC 1.2.1.3). Catalysed by aldehyde dehydrogenase (NAD+): I6J01_08790.
  O-Succinyl-L-homoserine <=> L-Homocysteine. O-Succinyl-L-homoserine + Hydrogen sulfide <=> L-Homocysteine + Succinate (R01288, EC 2.5.1.-). Catalysed by O-succinylhomoserine sulfhydrylase: I6J01_06285.
  Indole-3-acetaldehyde <=> Indole-3-acetate. Indole-3-acetaldehyde + NAD+ + H2O <=> Indole-3-acetate + NADH + H+ (R02678, EC 1.2.1.3). Catalysed by aldehyde dehydrogenase (NAD+): I6J01_08790.
  3-Hydroxyanthranilate <=> Cinnavalininate. 2 3-Hydroxyanthranilate + 4 Oxygen <=> Cinnavalininate + 2 Superoxide + 2 Hydrogen peroxide + 2 H+ (R02670, EC 1.11.1.6). Catalysed by catalase: I6J01_03700, I6J01_06275, I6J01_07850.
  Nicotinate D-ribonucleotide <=> Nicotinate. Nicotinate D-ribonucleotide + Diphosphate + ADP + Orthophosphate <=> Nicotinate + 5-Phospho-alpha-D-ribose 1-diphosphate + ATP + H2O + H+ (R01724, EC 6.3.4.21). Catalysed by nicotinate phosphoribosyltransferase: pncB (I6J01_12495).
  Nicotinate <=> Nicotinamide. Nicotinamide + H2O <=> Nicotinate + Ammonia (R01268, EC 3.5.1.19). Catalysed by nicotinamidase/pyrazinamidase: pncA (I6J01_07200).
  Nicotinate D-ribonucleotide <=> Nicotinate D-ribonucleoside. Nicotinate D-ribonucleotide + H2O <=> Nicotinate D-ribonucleoside + Orthophosphate (R03346, EC 3.1.3.5). Catalysed by 5'-nucleotidase: I6J01_15915, I6J01_19895; 5'/3'-nucleotidase: surE.
  Nicotinate D-ribonucleoside <=> Nicotinate. Nicotinate D-ribonucleoside + Orthophosphate <=> Nicotinate + alpha-D-Ribose 1-phosphate + H+ (R02295, EC 2.4.2.1). Catalysed by purine-nucleoside phosphorylase: I6J01_07005.
  NAD+ <=> NADP+. ATP + NAD+ <=> ADP + NADP+ (R00104, EC 2.7.1.23). Catalysed by NAD+ kinase: I6J01_13135.
  NAD+ <=> Nicotinamide. NAD+ + Histone N6-acetyl-L-lysine + H2O <=> Nicotinamide + Histone-L-lysine + O-Acetyl-ADP-ribose + H+ (R10633, EC 2.3.1.286). Catalysed by NAD-dependent protein deacetylase/lipoamidase: I6J01_19260.
  NAD+ <=> Nicotinamide. NAD+ + Protein N6-acetyl-L-lysine + H2O <=> Nicotinamide + Protein lysine + O-Acetyl-ADP-ribose + H+ (R10634, EC 2.3.1.286). Catalysed by NAD-dependent protein deacetylase/lipoamidase: I6J01_19260.
  dGDP <=> dGTP. dGTP + Pyruvate <=> dGDP + Phosphoenolpyruvate (R01858, EC 2.7.1.40). Catalysed by pyruvate kinase: pyk.
  dGDP <=> dGMP. ATP + dGMP <=> ADP + dGDP (R02090, EC 2.7.4.8). Catalysed by guanylate kinase: gmk.
  dCDP <=> dCMP. ATP + dCMP <=> ADP + dCDP (R01665, EC 2.7.4.25). Catalysed by CMP/dCMP kinase: I6J01_15750.
  4-Methyl-2-oxopentanoate <=> L-Leucine. L-Leucine + H2O + NAD+ <=> 4-Methyl-2-oxopentanoate + Ammonia + NADH + H+ (R01088, EC 1.4.1.9). Catalysed by leucine dehydrogenase: I6J01_14390.
  L-Alanine <=> Pyruvate. L-Alanine + NAD+ + H2O <=> Pyruvate + Ammonia + NADH + H+ (R00396, EC 1.4.1.1). Catalysed by alanine dehydrogenase: I6J01_10005.
  L-Alanine <=> D-Alanine (R00401, EC 5.1.1.1). Catalysed by Alr-MurF fusion protein: I6J01_15340.
  Indole <=> L-Tryptophan. L-Serine + Indole <=> L-Tryptophan + H2O (R00674, EC 4.2.1.20). Catalysed by tryptophan synthase alpha chain: I6J01_11960; tryptophan synthase beta chain: trpB.
  Pyridoxal phosphate <=> Pyridoxamine phosphate. Pyridoxamine phosphate + H2O + Oxygen <=> Pyridoxal phosphate + Ammonia + Hydrogen peroxide (R00277, EC 1.4.3.5). Catalysed by pyridoxamine 5'-phosphate oxidase: pdxH.
  D-Gluconic acid <=> D-Glucono-1,5-lactone. D-Glucono-1,5-lactone + H2O <=> D-Gluconic acid (R01519, EC 3.1.1.17). Catalysed by gluconolactonase: I6J01_21590.
  2-Dehydro-3-deoxy-D-gluconate <=> (4S)-4,6-Dihydroxy-2,5-dioxohexanoate. 2-Dehydro-3-deoxy-D-gluconate + NAD+ <=> (4S)-4,6-Dihydroxy-2,5-dioxohexanoate + NADH + H+ (R01542, EC 1.1.1.127). Catalysed by 2-dehydro-3-deoxy-D-gluconate 5-dehydrogenase: I6J01_08220.
  O-Phospho-L-serine <=> L-Cysteine. O-Phospho-L-serine + Hydrogen sulfide <=> L-Cysteine + Orthophosphate (R07274, EC 2.5.1.47). Catalysed by cysteine synthase: I6J01_11285.
  Thiamine <=> 5-(2-Hydroxyethyl)-4-methylthiazole + 4-Amino-5-hydroxymethyl-2-methylpyrimidine. Thiamine + H2O <=> 4-Amino-5-hydroxymethyl-2-methylpyrimidine + 5-(2-Hydroxyethyl)-4-methylthiazole + H+ (R02133, EC 3.5.99.2). Catalysed by thiaminase (transcriptional activator TenA): tenA (I6J01_00120).
  4-Amino-5-aminomethyl-2-methylpyrimidine <=> 4-Amino-5-hydroxymethyl-2-methylpyrimidine. 4-Amino-5-aminomethyl-2-methylpyrimidine + H2O <=> 4-Amino-5-hydroxymethyl-2-methylpyrimidine + Ammonia (R09993, EC 3.5.99.2). Catalysed by thiaminase (transcriptional activator TenA): tenA.
  Thymine <=> Thymidine. Thymidine + Orthophosphate <=> Thymine + 2-Deoxy-D-ribose 1-phosphate (R01570, EC 2.4.2.4). Catalysed by thymidine phosphorylase: I6J01_02915.
  Thymidine <=> dTMP. ATP + Thymidine <=> ADP + dTMP (R01567, EC 2.7.1.21). Catalysed by thymidine kinase: I6J01_12910.
  dTTP <=> dTMP. dTTP + H2O <=> dTMP + Diphosphate (R11323, EC 3.6.1.-). Catalysed by nucleoside triphosphate pyrophosphatase: maf.
  Thymidine <=> dTMP. dTMP + H2O <=> Thymidine + Orthophosphate (R01569, EC 3.1.3.5). Catalysed by 5'-nucleotidase: I6J01_15915, I6J01_19895; 5'/3'-nucleotidase: surE.
  7,8-Diaminononanoate <=> 8-Amino-7-(carboxyamino)nonanoate. 7,8-Diaminononanoate + CO2 <=> 8-Amino-7-(carboxyamino)nonanoate (R12933, EC 6.3.3.3). Catalysed by dethiobiotin synthetase: bioD.
  3-Hydroxypimeloyl-CoA <=> 3-Oxopimeloyl-CoA. 3-Hydroxypimeloyl-CoA + NAD+ <=> 3-Oxopimeloyl-CoA + NADH + H+ (R05305, EC 1.1.1.35). Catalysed by 3-hydroxyacyl-CoA dehydrogenase / enoyl-CoA hydratase / 3-hydroxybutyryl-CoA epimerase: I6J01_17525; 3-hydroxyacyl-CoA dehydrogenase: I6J01_06490.
  3-Oxopimeloyl-CoA <=> Glutaryl-CoA. 3-Oxopimeloyl-CoA + CoA <=> Glutaryl-CoA + Acetyl-CoA (R05586, EC 2.3.1.16). Catalysed by acetyl-CoA acyltransferase: I6J01_06485.
  Biotin <=> Biotinyl-5'-AMP. ATP + Biotin <=> Diphosphate + Biotinyl-5'-AMP (R01074, EC 6.3.4.15). Catalysed by BirA family transcriptional regulator, biotin operon repressor / biotin---[acetyl-CoA-carboxylase] ligase: I6J01_09095.
  Biotinyl-5'-AMP <=> Holo-[carboxylase]. Biotinyl-5'-AMP + Apo-[carboxylase] <=> AMP + Holo-[carboxylase] (R05145, EC 6.3.4.15). Catalysed by BirA family transcriptional regulator, biotin operon repressor / biotin---[acetyl-CoA-carboxylase] ligase: I6J01_09095.
  Urea <=> HCO3-. Urea + 2 H2O <=> HCO3- + 2 Ammonia (R13420, EC 3.5.1.5). Catalysed by urease subunit alpha: ureC (I6J01_02585).
  HCO3- <=> CO2. HCO3- + H+ <=> CO2 + H2O (R10092, EC 4.2.1.1). Catalysed by carbonic anhydrase: I6J01_06605.
  Maltose <=> D-Glucose. Maltose + H2O <=> 2 D-Glucose (R00028, EC 3.2.1.20). Catalysed by alpha-glucosidase: I6J01_16070.
  Tetrahydrobiopterin <=> 4a-Hydroxytetrahydrobiopterin. L-Phenylalanine + Tetrahydrobiopterin + Oxygen <=> L-Tyrosine + 4a-Hydroxytetrahydrobiopterin (R07211, EC 1.14.16.1). Catalysed by phenylalanine-4-hydroxylase: I6J01_10905.
  Tetrahydrobiopterin <=> 7,8-Dihydrobiopterin. Tetrahydrobiopterin + NADP+ <=> 7,8-Dihydrobiopterin + NADPH + H+ (R11765, EC 1.5.1.3). Catalysed by dihydrofolate reductase: I6J01_12400.
